Pathway: Metabolic pathways - Elioraea tepida (part 6 of 7)
KEGG pathway elio01100
Organism: Elioraea tepida (Prokaryotes > Bacteria > Alphaproteobacteria > Elioraea)
Projected from a reference pathway through KEGG orthologs, so not all of it need apply to this organism.

## Further reactions
- Adenosine <=> Adenine. Adenosine + Orthophosphate <=> Adenine + alpha-D-Ribose 1-phosphate (R01561, EC 2.4.2.1). Catalysed by purine-nucleoside/S-methyl-5'-thioadenosine phosphorylase / adenosine deaminase: pgeF.
- ATP <=> AMP. ATP + H2O <=> AMP + Diphosphate (R00087, EC 3.6.1.9). Catalysed by nucleoside triphosphate diphosphatase: mazG.
- ATP <=> 3',5'-Cyclic AMP. ATP <=> 3',5'-Cyclic AMP + Diphosphate (R00089, EC 4.6.1.1). Catalysed by adenylate cyclase, class 2: KO353_05215.
- dATP <=> dADP. dATP + Pyruvate <=> dADP + Phosphoenolpyruvate (R01138, EC 2.7.1.40). Catalysed by pyruvate kinase: pyk, KO353_09470.
- dADP <=> dAMP. ATP + dAMP <=> ADP + dADP (R01547, EC 2.7.4.3). Catalysed by adenylate kinase: KO353_12250.
- dAMP <=> Deoxyadenosine. dAMP + H2O <=> Deoxyadenosine + Orthophosphate (R02088, EC 3.1.3.5). Catalysed by 5'/3'-nucleotidase: surE; 5'-nucleotidase / UDP-sugar diphosphatase: KO353_02025.
- Sulfite <=> Sulfate. Sulfite + Quinone + H2O <=> Sulfate + Hydroquinone (R11487, EC 1.8.5.6). Catalysed by sulfite dehydrogenase (quinone) subunit SoeA: KO353_01135; sulfite dehydrogenase (quinone) subunit SoeB: KO353_01140; sulfite dehydrogenase (quinone) subunit SoeC: KO353_01145.
- Phytyl diphosphate <=> Geranylgeranyl diphosphate. Geranylgeranyl diphosphate + 3 H+ + 3 NADPH <=> Phytyl diphosphate + 3 NADP+ (R02063, EC 1.3.1.83). Catalysed by geranylgeranyl diphosphate/geranylgeranyl-bacteriochlorophyllide a reductase: KO353_02765.
- all-trans-Neurosporene <=> Chloroxanthin. all-trans-Neurosporene + H2O <=> Chloroxanthin (R07532, EC 4.2.1.131). Catalysed by carotenoid 1,2-hydratase: KO353_03100.
- Chloroxanthin <=> 3,4-Dihydrospheroidene. Chloroxanthin + S-Adenosyl-L-methionine <=> 3,4-Dihydrospheroidene + S-Adenosyl-L-homocysteine (R07533, EC 2.1.1.210). Catalysed by demethylspheroidene O-methyltransferase: KO353_03085.
- Chloroxanthin <=> Demethylspheroidene (R07534, EC 1.3.99.27). Catalysed by 1-hydroxycarotenoid 3,4-desaturase: crtI.
- Demethylspheroidene <=> Spheroidene. Demethylspheroidene + S-Adenosyl-L-methionine <=> Spheroidene + S-Adenosyl-L-homocysteine (R07535, EC 2.1.1.210). Catalysed by demethylspheroidene O-methyltransferase: KO353_03085.
- Spheroidene <=> Hydroxyspheroidene. Spheroidene + H2O <=> Hydroxyspheroidene (R07536, EC 4.2.1.131). Catalysed by carotenoid 1,2-hydratase: KO353_03100.
- Spheroidenone <=> Hydroxyspheroidenone. Spheroidenone + H2O <=> Hydroxyspheroidenone (R07539, EC 4.2.1.131). Catalysed by carotenoid 1,2-hydratase: KO353_03100.
- Dimethylallyl diphosphate <=> tRNA containing 6-isopentenyladenosine. Dimethylallyl diphosphate + tRNA adenine <=> Diphosphate + tRNA containing 6-isopentenyladenosine (R01122, EC 2.5.1.75). Catalysed by tRNA dimethylallyltransferase: miaA (KO353_13860).
- D-Fructose <=> D-Fructose 6-phosphate. ATP + D-Fructose <=> ADP + D-Fructose 6-phosphate (R00760, EC 2.7.1.4). Catalysed by fructokinase: KO353_11965.
- D-Fructose 1-phosphate <=> Glycerone phosphate. D-Fructose 1-phosphate <=> Glycerone phosphate + D-Glyceraldehyde (R02568, EC 4.1.2.13). Catalysed by fructose-bisphosphate aldolase, class I: KO353_04310.
- D-Mannose <=> D-Mannose 6-phosphate. Protein N(pi)-phospho-L-histidine + D-Mannose <=> Protein histidine + D-Mannose 6-phosphate (R02630, EC 2.7.1.191). Catalysed by mannose PTS system EIIA component: KO353_10235.
- CTP <=> CMP. CTP + H2O <=> CMP + Diphosphate (R00515, EC 3.6.1.9, 3.6.1.-). Catalysed by nucleoside triphosphate diphosphatase: mazG; nucleoside triphosphate pyrophosphatase: KO353_07755, maf (KO353_12980).
- CMP <=> Cytidine. CMP + H2O <=> Cytidine + Orthophosphate (R00511, EC 3.1.3.5). Catalysed by 5'/3'-nucleotidase: surE; 5'-nucleotidase / UDP-sugar diphosphatase: KO353_02025.
- Uracil <=> Cytosine. Cytosine + H2O <=> Uracil + Ammonia (R00974, EC 3.5.4.1). Catalysed by cytosine/creatinine deaminase: KO353_02535.
- CDP <=> CMP. ATP + CMP <=> ADP + CDP (R00512, EC 2.7.4.25). Catalysed by CMP/dCMP kinase: cmk (KO353_08375).
- dCTP <=> dUTP. dCTP + H2O <=> dUTP + Ammonia (R02325, EC 3.5.4.13). Catalysed by dCTP deaminase: KO353_12945.
- dUDP <=> dUMP. ATP + dUMP <=> ADP + dUDP (R02098, EC 2.7.4.9). Catalysed by dTMP kinase: tmk.
- L-Lysine <=> (3S)-3,6-Diaminohexanoate (R00461, EC 5.4.3.2). Catalysed by lysine 2,3-aminomutase: KO353_05135.
- D-Lysine <=> 6-Amino-2-oxohexanoate. D-Lysine + 2-Oxo acid <=> 6-Amino-2-oxohexanoate + D-Amino acid (R02851, EC 2.6.1.21). Catalysed by D-alanine transaminase: KO353_02120.
- L-Serine <=> 5,10-Methylenetetrahydromethanopterin. L-Serine + 5,6,7,8-Tetrahydromethanopterin <=> 5,10-Methylenetetrahydromethanopterin + Glycine + H2O (R09099, EC 2.1.2.1). Catalysed by glycine hydroxymethyltransferase: KO353_02200.
- D-Glycerate <=> 2-Hydroxy-3-oxopropanoate. D-Glycerate + NAD+ <=> 2-Hydroxy-3-oxopropanoate + NADH + H+ (R01745, EC 1.1.1.60). Catalysed by 2-hydroxy-3-oxopropionate reductase: KO353_01155, KO353_08800.
- D-Glycerate <=> 2-Hydroxy-3-oxopropanoate. D-Glycerate + NADP+ <=> 2-Hydroxy-3-oxopropanoate + NADPH + H+ (R01747, EC 1.1.1.60). Catalysed by 2-hydroxy-3-oxopropionate reductase: KO353_01155, KO353_08800.
- N-Acetyl-D-glucosamine <=> N-Acetyl-alpha-D-glucosamine 1-phosphate. N-Acetyl-D-glucosamine + ATP <=> N-Acetyl-alpha-D-glucosamine 1-phosphate + ADP (R08968, EC 2.7.1.162, 2.7.1.-). Catalysed by N-acetylmuramate 1-kinase: KO353_05940.
- Chitobiose <=> N-Acetyl-D-glucosamine. Chitobiose + H2O <=> 2 N-Acetyl-D-glucosamine (R00022, EC 3.2.1.52). Catalysed by beta-N-acetylhexosaminidase: nagZ (KO353_01415).
- Uroporphyrinogen I <=> Coproporphyrinogen I. Uroporphyrinogen I <=> Coproporphyrinogen I + 4 CO2 (R04972, EC 4.1.1.37). Catalysed by uroporphyrinogen decarboxylase: hemE.
- Protoporphyrin <=> Magnesium protoporphyrin. ATP + Protoporphyrin + Magnesium cation + H2O <=> ADP + Orthophosphate + Magnesium protoporphyrin + 2 H+ (R03877, EC 6.6.1.1). Catalysed by magnesium chelatase subunit H: KO353_02805; magnesium chelatase subunit D: KO353_02865; magnesium chelatase subunit I: bchI (KO353_02860).
- Magnesium protoporphyrin <=> Magnesium protoporphyrin monomethyl ester. S-Adenosyl-L-methionine + Magnesium protoporphyrin <=> S-Adenosyl-L-homocysteine + Magnesium protoporphyrin monomethyl ester (R04237, EC 2.1.1.11). Catalysed by magnesium-protoporphyrin O-methyltransferase: bchM (KO353_02815).
- Links NADPH + Magnesium protoporphyrin monomethyl ester and NADP+ + Divinylprotochlorophyllide. Magnesium protoporphyrin monomethyl ester + 3 NADPH + 3 H+ + 3 Oxygen <=> Divinylprotochlorophyllide + 3 NADP+ + 5 H2O (R10068, EC 1.14.13.81). Catalysed by magnesium-protoporphyrin IX monomethyl ester (oxidative) cyclase: acsF (KO353_02845).
- Divinylprotochlorophyllide <=> Protochlorophyllide. Divinylprotochlorophyllide + 2 H+ <=> Protochlorophyllide (R06271). Catalysed by divinyl protochlorophyllide a 8-vinyl-reductase: bchJ (KO353_03105).
- Chlorophyllide <=> Chlorophyll a. Chlorophyllide + Phytyl diphosphate <=> Chlorophyll a + Diphosphate (R06284, EC 2.5.1.62). Catalysed by chlorophyll/bacteriochlorophyll a synthase: chlG (KO353_02775).
- Protochlorophyllide <=> Chlorophyllide. Chlorophyllide + Oxidized ferredoxin + 2 ADP + 2 Orthophosphate <=> Protochlorophyllide + Reduced ferredoxin + 2 ATP + 2 H2O (R06282, EC 1.3.7.7). Catalysed by light-independent protochlorophyllide reductase subunit L: bchL (KO353_02810); light-independent protochlorophyllide reductase subunit N: KO353_02795; light-independent protochlorophyllide reductase subunit B: KO353_02800.
- Heme <=> Heme O. Heme + H2O + trans,trans-Farnesyl diphosphate <=> Heme O + Diphosphate (R07411, EC 2.5.1.141). Catalysed by heme o synthase: KO353_06060.
- Heme O <=> Heme A. Heme O + H2O + 2 Acceptor <=> Heme A + 2 Reduced acceptor (R07412, EC 1.17.99.9). Catalysed by heme a synthase: KO353_14615.
- Hydroxyproline <=> L-1-Pyrroline-3-hydroxy-5-carboxylate. Hydroxyproline + NAD+ <=> L-1-Pyrroline-3-hydroxy-5-carboxylate + NADH + H+ (R03291, EC 1.5.1.2). Catalysed by pyrroline-5-carboxylate reductase: KO353_06530.
- Hydroxyproline <=> L-1-Pyrroline-3-hydroxy-5-carboxylate. Hydroxyproline + NADP+ <=> L-1-Pyrroline-3-hydroxy-5-carboxylate + NADPH + H+ (R03293, EC 1.5.1.2). Catalysed by pyrroline-5-carboxylate reductase: KO353_06530.
- UMP <=> UTP. UTP + H2O <=> UMP + Diphosphate (R00662, EC 3.6.1.9, 3.6.1.-). Catalysed by nucleoside triphosphate diphosphatase: mazG; nucleoside triphosphate pyrophosphatase: KO353_07755, maf.
- UMP <=> Uridine. UMP + H2O <=> Uridine + Orthophosphate (R00963, EC 3.1.3.5). Catalysed by 5'/3'-nucleotidase: surE; 5'-nucleotidase / UDP-sugar diphosphatase: KO353_02025.
- UMP <=> Uracil. UMP + Diphosphate <=> Uracil + 5-Phospho-alpha-D-ribose 1-diphosphate (R00966, EC 2.4.2.9). Catalysed by uracil phosphoribosyltransferase: upp (KO353_05165).
- Thiamin diphosphate <=> Thiamin triphosphate. Thiamin diphosphate + ADP <=> Thiamin triphosphate + AMP (R11319, EC 2.7.4.3). Catalysed by adenylate kinase: KO353_12250.
- Inositol 1-phosphate <=> myo-Inositol. Inositol 1-phosphate + H2O <=> myo-Inositol + Orthophosphate (R01185, EC 3.1.3.25). Catalysed by myo-inositol-1(or 4)-monophosphatase: KO353_05145, KO353_10730.
- myo-Inositol <=> 2,4,6/3,5-Pentahydroxycyclohexanone. myo-Inositol + NAD+ <=> 2,4,6/3,5-Pentahydroxycyclohexanone + NADH + H+ (R01183, EC 1.1.1.18). Catalysed by myo-inositol 2-dehydrogenase / D-chiro-inositol 1-dehydrogenase: iolG (KO353_10740).
- 2,4,6/3,5-Pentahydroxycyclohexanone <=> 3D-3,5/4-Trihydroxycyclohexane-1,2-dione. 2,4,6/3,5-Pentahydroxycyclohexanone <=> 3D-3,5/4-Trihydroxycyclohexane-1,2-dione + H2O (R02782, EC 4.2.1.44). Catalysed by inosose dehydratase: iolE (KO353_10750).
- 3D-3,5/4-Trihydroxycyclohexane-1,2-dione <=> 5-Deoxy-D-glucuronate. 3D-3,5/4-Trihydroxycyclohexane-1,2-dione + H2O <=> 5-Deoxy-D-glucuronate (R08603, EC 3.7.1.22). Catalysed by 3D-(3,5/4)-trihydroxycyclohexane-1,2-dione acylhydrolase (decyclizing): iolD (KO353_10745).
- 2-Polyprenyl-6-methoxyphenol <=> 2-Polyprenyl-6-methoxy-1,4-benzoquinone. 2-Polyprenyl-6-methoxyphenol + Oxygen <=> 2-Polyprenyl-6-methoxy-1,4-benzoquinone + H2O (R08773, EC 1.14.13.-). Catalysed by 2-octaprenyl-6-methoxyphenol hydroxylase: KO353_07530.
- 2-Polyprenyl-6-methoxy-1,4-benzoquinone <=> 2-Polyprenyl-3-methyl-6-methoxy-1,4-benzoquinone. 2-Polyprenyl-6-methoxy-1,4-benzoquinone + S-Adenosyl-L-methionine <=> 2-Polyprenyl-3-methyl-6-methoxy-1,4-benzoquinone + S-Adenosyl-L-homocysteine (R08774). Catalysed by demethylmenaquinone methyltransferase / 2-methoxy-6-polyprenyl-1,4-benzoquinol methylase: KO353_10565.
- 2-Polyprenyl-3-methyl-6-methoxy-1,4-benzoquinone <=> 2-Polyprenyl-3-methyl-5-hydroxy-6-methoxy-1,4-benzoquinone. 2-Polyprenyl-3-methyl-6-methoxy-1,4-benzoquinone + Reduced acceptor + Oxygen <=> 2-Polyprenyl-3-methyl-5-hydroxy-6-methoxy-1,4-benzoquinone + Acceptor + H2O (R08775, EC 1.14.13.-). Catalysed by 3-demethoxyubiquinol 3-hydroxylase: KO353_06890, KO353_13595.
- Links Ubiquinol and Ubiquinone. 2 Ubiquinol + Oxygen + 4 H+ <=> 2 Ubiquinone + 2 H2O + 4 H+ (R11325, EC 7.1.1.7). Catalysed by cytochrome bd ubiquinol oxidase subunit I: KO353_14485; cytochrome bd ubiquinol oxidase subunit II: KO353_14490.
- meso-2,6-Diaminoheptanedioate <=> UDP-N-acetylmuramoyl-L-alanyl-gamma-D-glutamyl-meso-2,6-diaminopimelate. ATP + UDP-N-acetylmuramoyl-L-alanyl-D-glutamate + meso-2,6-Diaminoheptanedioate <=> ADP + Orthophosphate + UDP-N-acetylmuramoyl-L-alanyl-gamma-D-glutamyl-meso-2,6-diaminopimelate (R02788, EC 6.3.2.13). Catalysed by UDP-N-acetylmuramoyl-L-alanyl-D-glutamate--2,6-diaminopimelate ligase: KO353_04880.
- UDP-N-acetylmuramoyl-L-alanyl-gamma-D-glutamyl-meso-2,6-diaminopimelate <=> UDP-N-acetylmuramoyl-L-alanyl-D-glutamyl-6-carboxy-L-lysyl-D-alanyl-D-alanine. ATP + UDP-N-acetylmuramoyl-L-alanyl-gamma-D-glutamyl-meso-2,6-diaminopimelate + D-Alanyl-D-alanine <=> ADP + Orthophosphate + UDP-N-acetylmuramoyl-L-alanyl-D-glutamyl-6-carboxy-L-lysyl-D-alanyl-D-alanine (R04617, EC 6.3.2.10). Catalysed by UDP-N-acetylmuramoyl-tripeptide--D-alanyl-D-alanine ligase: murF (KO353_04885).
- UDP-N-acetylmuramoyl-L-alanyl-D-glutamyl-6-carboxy-L-lysyl-D-alanyl-D-alanine <=> Undecaprenyl-diphospho-N-acetylmuramoyl-L-alanyl-D-glutamyl-meso-2,6-diaminopimeloyl-D-alanyl-D-alanine. UDP-N-acetylmuramoyl-L-alanyl-D-glutamyl-6-carboxy-L-lysyl-D-alanyl-D-alanine + di-trans,poly-cis-Undecaprenyl phosphate <=> UMP + Undecaprenyl-diphospho-N-acetylmuramoyl-L-alanyl-D-glutamyl-meso-2,6-diaminopimeloyl-D-alanyl-D-alanine (R05630, EC 2.7.8.13). Catalysed by phospho-N-acetylmuramoyl-pentapeptide-transferase: mraY (KO353_04890).
- Undecaprenyl-diphospho-N-acetylmuramoyl-L-alanyl-D-glutamyl-meso-2,6-diaminopimeloyl-D-alanyl-D-alanine <=> Undecaprenyl-diphospho-N-acetylmuramoyl-(N-acetylglucosamine)-L-alanyl-D-glutamyl-meso-2,6-diaminopimeloyl-D-alanyl-D-alanine. Undecaprenyl-diphospho-N-acetylmuramoyl-L-alanyl-D-glutamyl-meso-2,6-diaminopimeloyl-D-alanyl-D-alanine + UDP-N-acetyl-alpha-D-glucosamine <=> Undecaprenyl-diphospho-N-acetylmuramoyl-(N-acetylglucosamine)-L-alanyl-D-glutamyl-meso-2,6-diaminopimeloyl-D-alanyl-D-alanine + UDP (R05032, EC 2.4.1.227). Catalysed by UDP-N-acetylglucosamine--N-acetylmuramyl-(pentapeptide) pyrophosphoryl-undecaprenol N-acetylglucosamine transferase: murG (KO353_04905).
- UDP-glucose <=> D-Glucose 1-phosphate. UDP-glucose + H2O <=> UMP + D-Glucose 1-phosphate (R00287, EC 3.6.1.9). Catalysed by nucleoside triphosphate diphosphatase: mazG.
- UDP-glucose <=> alpha,alpha'-Trehalose 6-phosphate. UDP-glucose + alpha-D-Glucose 6-phosphate <=> UDP + alpha,alpha'-Trehalose 6-phosphate (R02737, EC 2.4.1.15). Catalysed by trehalose 6-phosphate synthase: KO353_01605.
- alpha,alpha'-Trehalose 6-phosphate <=> alpha,alpha-Trehalose. alpha,alpha'-Trehalose 6-phosphate + H2O <=> alpha,alpha-Trehalose + Orthophosphate (R02778, EC 3.1.3.12). Catalysed by trehalose 6-phosphate phosphatase: otsB (KO353_01595).
- D-Glucuronolactone <=> D-Glucarate. D-Glucuronolactone + NAD+ + 2 H2O <=> D-Glucarate + NADH + H+ (R02957, EC 1.2.1.3). Catalysed by aldehyde dehydrogenase (NAD+): KO353_02250, KO353_02480.
- D-Glucarate <=> 5-Dehydro-4-deoxy-D-glucarate. D-Glucarate <=> 5-Dehydro-4-deoxy-D-glucarate + H2O (R02752, EC 4.2.1.40). Catalysed by glucarate dehydratase: KO353_13155.
- D-Glucarate <=> 2-Dehydro-3-deoxy-D-glucarate. D-Glucarate <=> 2-Dehydro-3-deoxy-D-glucarate + H2O (R08056, EC 4.2.1.40). Catalysed by glucarate dehydratase: KO353_13155.
- O-Succinyl-L-homoserine <=> 2-Oxobutanoate. O-Succinyl-L-homoserine + H2O <=> 2-Oxobutanoate + Succinate + Ammonia (R00999, EC 2.5.1.48). Catalysed by cystathionine gamma-synthase: KO353_10590.
- O-Succinyl-L-homoserine <=> L-Homocysteine. O-Succinyl-L-homoserine + Hydrogen sulfide <=> L-Homocysteine + Succinate (R01288, EC 2.5.1.48, 2.5.1.-). Catalysed by cystathionine gamma-synthase: KO353_10590; O-succinylhomoserine sulfhydrylase: metZ (KO353_06225).
- Indole-3-acetaldehyde <=> Indole-3-acetate. Indole-3-acetaldehyde + NAD+ + H2O <=> Indole-3-acetate + NADH + H+ (R02678, EC 1.2.1.3). Catalysed by aldehyde dehydrogenase (NAD+): KO353_02250, KO353_02480.
- (Indol-3-yl)acetamide <=> Indole-3-acetate. (Indol-3-yl)acetamide + H2O <=> Indole-3-acetate + Ammonia (R03096, EC 3.5.1.4). Catalysed by amidase: KO353_00810, KO353_08505.
- (Indol-3-yl)acetamide <=> 3-Indoleacetonitrile. (Indol-3-yl)acetamide <=> 3-Indoleacetonitrile + H2O (R04020, EC 4.2.1.84). Catalysed by nitrile hydratase subunit alpha: KO353_12015.
- Phenylacetyl-CoA <=> Phenylacetic acid. Phenylacetyl-CoA + H2O <=> Phenylacetic acid + CoA (R09840, EC 3.1.2.-). Catalysed by acyl-CoA thioesterase: paaI (KO353_01895).
- 3-Oxoadipyl-CoA <=> 3-Oxoadipate. Succinyl-CoA + 3-Oxoadipate <=> Succinate + 3-Oxoadipyl-CoA (R02990, EC 2.8.3.6). Catalysed by 3-oxoadipate CoA-transferase, alpha subunit: KO353_08530; 3-oxoadipate CoA-transferase, beta subunit: KO353_08525.
- Formylanthranilate <=> Anthranilate. Formylanthranilate + H2O <=> Formate + Anthranilate (R00988, EC 3.5.1.9). Catalysed by arylformamidase: KO353_01030.
- 3-Hydroxyanthranilate <=> Cinnavalininate. 2 3-Hydroxyanthranilate + 4 Oxygen <=> Cinnavalininate + 2 Superoxide + 2 Hydrogen peroxide + 2 H+ (R02670, EC 1.11.1.21). Catalysed by catalase-peroxidase: katG.
- Nicotinate D-ribonucleotide <=> Nicotinate. Nicotinate D-ribonucleotide + Diphosphate + ADP + Orthophosphate <=> Nicotinate + 5-Phospho-alpha-D-ribose 1-diphosphate + ATP + H2O + H+ (R01724, EC 6.3.4.21). Catalysed by nicotinate phosphoribosyltransferase: KO353_12430.
- Nicotinate D-ribonucleotide <=> Deamino-NAD+. Deamino-NAD+ + H2O <=> AMP + Nicotinate D-ribonucleotide (R03004, EC 3.6.1.22, 3.6.1.9). Catalysed by NAD+ diphosphatase: nudC (KO353_08645); nucleoside triphosphate diphosphatase: mazG.
- Nicotinate D-ribonucleotide <=> Nicotinate D-ribonucleoside. Nicotinate D-ribonucleotide + H2O <=> Nicotinate D-ribonucleoside + Orthophosphate (R03346, EC 3.1.3.5). Catalysed by 5'/3'-nucleotidase: surE; 5'-nucleotidase / UDP-sugar diphosphatase: KO353_02025.
- NAD+ <=> NADP+. ATP + NAD+ <=> ADP + NADP+ (R00104, EC 2.7.1.23). Catalysed by NAD+ kinase: KO353_03875.
- NAD+ <=> Nicotinamide. NAD+ + Histone N6-acetyl-L-lysine + H2O <=> Nicotinamide + Histone-L-lysine + O-Acetyl-ADP-ribose + H+ (R10633, EC 2.3.1.286). Catalysed by NAD-dependent protein deacetylase/lipoamidase: KO353_09675.
- NAD+ <=> Nicotinamide. NAD+ + Protein N6-acetyl-L-lysine + H2O <=> Nicotinamide + Protein lysine + O-Acetyl-ADP-ribose + H+ (R10634, EC 2.3.1.286). Catalysed by NAD-dependent protein deacetylase/lipoamidase: KO353_09675.
- NAD+ <=> NADP+. NADPH + NAD+ + H+ <=> NADP+ + NADH + H+ (R13176, EC 7.1.1.1). Catalysed by proton-translocating NAD(P)+ transhydrogenase subunit alpha: KO353_11170, KO353_11175; proton-translocating NAD(P)+ transhydrogenase subunit beta: KO353_11180.
- dGDP <=> dGTP. dGTP + Pyruvate <=> dGDP + Phosphoenolpyruvate (R01858, EC 2.7.1.40). Catalysed by pyruvate kinase: pyk, KO353_09470.
- dGDP <=> dGMP. ATP + dGMP <=> ADP + dGDP (R02090, EC 2.7.4.8). Catalysed by guanylate kinase: gmk.
- dCDP <=> dCMP. ATP + dCMP <=> ADP + dCDP (R01665, EC 2.7.4.25). Catalysed by CMP/dCMP kinase: cmk.
- L-Alanine <=> D-Alanine (R00401, EC 5.1.1.1). Catalysed by alanine racemase: alr (KO353_09050).
- Formate <=> CO2. Formate + NAD+ <=> H+ + CO2 + NADH (R00519, EC 1.17.1.9). Catalysed by formate dehydrogenase major subunit: KO353_06280; formate dehydrogenase iron-sulfur subunit: fdh3B (KO353_06275); formate dehydrogenase subunit gamma: KO353_06270.
- 4-Guanidinobutanamide <=> 4-Guanidinobutanoate. 4-Guanidinobutanamide + H2O <=> 4-Guanidinobutanoate + Ammonia (R03180, EC 3.5.1.4). Catalysed by amidase: KO353_00810, KO353_08505.
- D-Arginine <=> 5-Guanidino-2-oxopentanoate. D-Arginine + 2-Oxo acid <=> 5-Guanidino-2-oxopentanoate + D-Amino acid (R02924, EC 2.6.1.21). Catalysed by D-alanine transaminase: KO353_02120.
- L-Arginine <=> Octopine. Octopine + H2O + Acceptor <=> L-Arginine + Pyruvate + Reduced acceptor (R12707). Catalysed by octopine oxidase subunit A: KO353_11675; octopine oxidase subunit B: KO353_11665.
- Indole <=> L-Tryptophan. L-Serine + Indole <=> L-Tryptophan + H2O (R00674, EC 4.2.1.20). Catalysed by tryptophan synthase alpha chain: trpA; tryptophan synthase beta chain: trpB.
- Pyridoxal phosphate <=> Pyridoxamine phosphate. Pyridoxamine phosphate + H2O + Oxygen <=> Pyridoxal phosphate + Ammonia + Hydrogen peroxide (R00277, EC 1.4.3.5). Catalysed by pyridoxamine 5'-phosphate oxidase: KO353_00210, pdxH.
- Pyridoxamine phosphate <=> Pyridoxamine. ATP + Pyridoxamine <=> ADP + Pyridoxamine phosphate (R02493, EC 2.7.1.35). Catalysed by pyridoxine kinase: pdxY.
- D-Gluconic acid <=> D-Glucono-1,5-lactone. D-Glucono-1,5-lactone + H2O <=> D-Gluconic acid (R01519, EC 3.1.1.17). Catalysed by gluconolactonase: KO353_15985, KO353_15990.
- 2-Dehydro-3-deoxy-D-gluconate <=> (4S)-4,6-Dihydroxy-2,5-dioxohexanoate. 2-Dehydro-3-deoxy-D-gluconate + NAD+ <=> (4S)-4,6-Dihydroxy-2,5-dioxohexanoate + NADH + H+ (R01542, EC 1.1.1.127). Catalysed by 2-dehydro-3-deoxy-D-gluconate 5-dehydrogenase: KO353_05415.
- O-Phospho-L-serine <=> L-Cysteine. O-Phospho-L-serine + Hydrogen sulfide <=> L-Cysteine + Orthophosphate (R07274, EC 2.5.1.47). Catalysed by cysteine synthase: KO353_11805, cysK.
- Thiamine <=> 5-(2-Hydroxyethyl)-4-methylthiazole + 4-Amino-5-hydroxymethyl-2-methylpyrimidine. Thiamine + H2O <=> 4-Amino-5-hydroxymethyl-2-methylpyrimidine + 5-(2-Hydroxyethyl)-4-methylthiazole + H+ (R02133, EC 3.5.99.2). Catalysed by thiaminase (transcriptional activator TenA): tenA (KO353_10125).
- 4-Amino-5-aminomethyl-2-methylpyrimidine <=> 4-Amino-5-hydroxymethyl-2-methylpyrimidine. 4-Amino-5-aminomethyl-2-methylpyrimidine + H2O <=> 4-Amino-5-hydroxymethyl-2-methylpyrimidine + Ammonia (R09993, EC 3.5.99.2). Catalysed by thiaminase (transcriptional activator TenA): tenA.
- dTTP <=> dTMP. dTTP + H2O <=> dTMP + Diphosphate (R11323, EC 3.6.1.9, 3.6.1.-). Catalysed by nucleoside triphosphate diphosphatase: mazG; nucleoside triphosphate pyrophosphatase: KO353_07755, maf.
- Thymidine <=> dTMP. dTMP + H2O <=> Thymidine + Orthophosphate (R01569, EC 3.1.3.5). Catalysed by 5'/3'-nucleotidase: surE; 5'-nucleotidase / UDP-sugar diphosphatase: KO353_02025.
- Biotin <=> Biotinyl-5'-AMP. ATP + Biotin <=> Diphosphate + Biotinyl-5'-AMP (R01074, EC 6.3.4.15). Catalysed by BirA family transcriptional regulator, biotin operon repressor / biotin---[acetyl-CoA-carboxylase] ligase: KO353_15680.
- Biotinyl-5'-AMP <=> Holo-[carboxylase]. Biotinyl-5'-AMP + Apo-[carboxylase] <=> AMP + Holo-[carboxylase] (R05145, EC 6.3.4.15). Catalysed by BirA family transcriptional regulator, biotin operon repressor / biotin---[acetyl-CoA-carboxylase] ligase: KO353_15680.
- (S)-Allantoin <=> (R)(-)-Allantoin (R03925, EC 5.1.99.3). Catalysed by allantoin racemase: KO353_05220, KO353_06695.
- Urea-1-carboxylate <=> CO2. Urea-1-carboxylate + H2O <=> 2 CO2 + 2 Ammonia (R00005, EC 3.5.1.54). Catalysed by allophanate hydrolase: atzF (KO353_06730).
- Urea <=> HCO3-. Urea + 2 H2O <=> HCO3- + 2 Ammonia (R13420, EC 3.5.1.5). Catalysed by urease subunit alpha: ureC (KO353_04065); urease subunit beta: KO353_04070; urease subunit gamma: KO353_04075.
- Maltose <=> D-Glucose. Amylose + n D-Glucose <=> n Maltose (R05196, EC 2.4.1.25). Catalysed by 4-alpha-glucanotransferase: malQ.
- 4a-Hydroxytetrahydrobiopterin <=> Dihydrobiopterin. 4a-Hydroxytetrahydrobiopterin <=> Dihydrobiopterin + H2O (R04734, EC 4.2.1.96). Catalysed by 4a-hydroxytetrahydrobiopterin dehydratase: KO353_09655.
- 1-Hydroxy-1,2-dihydrolycopene <=> 3,4-Dihydroanhydrorhodovibrin. 1-Hydroxy-1,2-dihydrolycopene + S-Adenosyl-L-methionine <=> 3,4-Dihydroanhydrorhodovibrin + S-Adenosyl-L-homocysteine (R07527, EC 2.1.1.210). Catalysed by demethylspheroidene O-methyltransferase: KO353_03085.
- 3,4-Dihydroanhydrorhodovibrin <=> 3',4'-Dihydrorhodovibrin. 3,4-Dihydroanhydrorhodovibrin + H2O <=> 3',4'-Dihydrorhodovibrin (R07528, EC 4.2.1.131). Catalysed by carotenoid 1,2-hydratase: KO353_03100.
- 3',4'-Dihydrorhodovibrin <=> 3,4,3',4'-Tetrahydrospirilloxanthin. 3',4'-Dihydrorhodovibrin + S-Adenosyl-L-methionine <=> 3,4,3',4'-Tetrahydrospirilloxanthin + S-Adenosyl-L-homocysteine (R07529, EC 2.1.1.210). Catalysed by demethylspheroidene O-methyltransferase: KO353_03085.
- (S)-3-Sulfolactate <=> 3-Sulfopyruvate. (S)-3-Sulfolactate + NAD+ <=> 3-Sulfopyruvate + NADH + H+ (R05693, EC 1.1.1.310). Catalysed by (S)-sulfolactate dehydrogenase: KO353_01270.
- (2R)-3-Sulfolactate <=> 3-Sulfopyruvate. (2R)-3-Sulfolactate + NADP+ <=> 3-Sulfopyruvate + NADPH + H+ (R07137, EC 1.1.1.338). Catalysed by (2R)-3-sulfolactate dehydrogenase (NADP+): KO353_01265, KO353_13150.
- (2R)-3-Sulfolactate <=> Pyruvate. (2R)-3-Sulfolactate <=> Pyruvate + HSO3- (R07633, EC 4.4.1.24). Catalysed by (2R)-sulfolactate sulfo-lyase subunit alpha: KO353_14440; (2R)-sulfolactate sulfo-lyase subunit beta: KO353_14445.
- Reduced FMN <=> FMN. Reduced FMN + NADP+ <=> FMN + NADPH + H+ (R05706, EC 1.5.1.39). Catalysed by FMN reductase [NAD(P)H]: KO353_07770.
- N-Methyl-L-glutamate <=> Formaldehyde. N-Methyl-L-glutamate + Acceptor + H2O <=> L-Glutamate + Formaldehyde + Reduced acceptor (R00609, EC 1.5.99.5). Catalysed by methylglutamate dehydrogenase subunit B: KO353_13175; methylglutamate dehydrogenase subunit D: KO353_13165.
- D-Galacturonate <=> D-Galactaro-1,5-lactone. D-Galacturonate + NAD+ <=> D-Galactaro-1,5-lactone + NADH + H+ (R10841, EC 1.1.1.203). Catalysed by uronate dehydrogenase: KO353_00220.
- Molybdoenzyme molybdenum cofactor <=> Guanylyl molybdenum cofactor. Molybdoenzyme molybdenum cofactor + GTP <=> Guanylyl molybdenum cofactor + Diphosphate (R11581, EC 2.7.7.77). Catalysed by molybdenum cofactor guanylyltransferase: mobA (KO353_09725).
- Molybdoenzyme molybdenum cofactor <=> Cytidylyl molybdenum cofactor. Molybdoenzyme molybdenum cofactor + CTP <=> Cytidylyl molybdenum cofactor + Diphosphate (R11582, EC 2.7.7.76). Catalysed by molybdenum cofactor cytidylyltransferase: KO353_15345.
- 5-Oxoproline <=> L-Glutamate. ATP + 5-Oxoproline + 2 H2O <=> ADP + Orthophosphate + L-Glutamate (R00251, EC 3.5.2.9). Catalysed by 5-oxoprolinase (ATP-hydrolysing): KO353_04840.
- Propanoate <=> Propanoyl-CoA. ATP + Propanoate + CoA <=> ADP + Orthophosphate + Propanoyl-CoA (R00920, EC 6.2.1.13). Catalysed by acetate---CoA ligase (ADP-forming): KO353_08540, KO353_15250.
- Propanoate <=> Propanoyl-CoA. ATP + Propanoate + CoA <=> AMP + Diphosphate + Propanoyl-CoA (R00925, EC 6.2.1.1, 6.2.1.17). Catalysed by acetyl-CoA synthetase: acs; propionyl-CoA synthetase: KO353_11010.
- Propanoate <=> Propanoyl phosphate. ATP + Propanoate <=> ADP + Propanoyl phosphate (R01353, EC 2.7.2.1). Catalysed by acetate kinase: KO353_13340.
- D-Tagatose 6-phosphate <=> D-Tagatose 1,6-bisphosphate. D-Tagatose 6-phosphate + ATP <=> D-Tagatose 1,6-bisphosphate + ADP (R03236, EC 2.7.1.11). Catalysed by ATP-dependent phosphofructokinase / diphosphate-dependent phosphofructokinase: KO353_14900.
- myo-Inositol 4-phosphate <=> myo-Inositol. myo-Inositol 4-phosphate + H2O <=> myo-Inositol + Orthophosphate (R01186, EC 3.1.3.25). Catalysed by myo-inositol-1(or 4)-monophosphatase: KO353_05145, KO353_10730.
- 4-Aminobutyraldehyde <=> 4-Aminobutanoate. 4-Aminobutyraldehyde + NADP+ + H2O <=> 4-Aminobutanoate + NADPH + H+ (R01986, EC 1.2.1.3). Catalysed by aldehyde dehydrogenase (NAD+): KO353_02250, KO353_02480.
- 4-Aminobutyraldehyde <=> 4-Aminobutanoate. 4-Aminobutyraldehyde + NAD+ + H2O <=> 4-Aminobutanoate + NADH + H+ (R02549, EC 1.2.1.3). Catalysed by aldehyde dehydrogenase (NAD+): KO353_02250, KO353_02480.
- 5-Hydroxy-N-formylkynurenine <=> 5-Hydroxykynurenine. 5-Hydroxy-N-formylkynurenine + H2O <=> 5-Hydroxykynurenine + Formate (R04911, EC 3.5.1.9). Catalysed by arylformamidase: KO353_01030.
- 3,4-Dihydroxymandelaldehyde <=> 3,4-Dihydroxyphenylethyleneglycol. 3,4-Dihydroxyphenylethyleneglycol + NAD+ <=> 3,4-Dihydroxymandelaldehyde + NADH + H+ (R04880, EC 1.1.1.1). Catalysed by alcohol dehydrogenase: KO353_11390; alcohol dehydrogenase, propanol-preferring: KO353_11390, KO353_13630.
- Creatinine <=> Creatine. Creatinine + H2O <=> Creatine (R01884, EC 3.5.2.10). Catalysed by creatinine amidohydrolase: KO353_02560, KO353_05250, KO353_14035.
- Creatinine <=> N-Methylhydantoin. Creatinine + H2O <=> N-Methylhydantoin + Ammonia (R02922, EC 3.5.4.21). Catalysed by cytosine/creatinine deaminase: KO353_02535.
- N-Methylhydantoin <=> N-Carbamoylsarcosine. ATP + N-Methylhydantoin + 2 H2O <=> ADP + Orthophosphate + N-Carbamoylsarcosine (R03187, EC 3.5.2.14). Catalysed by N-methylhydantoinase A: KO353_04105, KO353_10790, KO353_11650, KO353_12890; N-methylhydantoinase B: KO353_04085, KO353_10785, KO353_11645, KO353_12895.
- 3'-Phosphoadenylyl sulfate <=> Adenylyl sulfate. 3'-Phosphoadenylyl sulfate + H2O <=> Adenylyl sulfate + Orthophosphate (R00508, EC 3.1.3.7). Catalysed by 3'(2'), 5'-bisphosphate nucleotidase: cysQ (KO353_08935).
- sn-Glycerol 3-phosphate <=> Glycerone phosphate. sn-Glycerol 3-phosphate + NAD+ <=> Glycerone phosphate + NADH + H+ (R00842, EC 1.1.1.94). Catalysed by glycerol-3-phosphate dehydrogenase (NAD(P)+): KO353_07655.
- sn-Glycerol 3-phosphate <=> Glycerone phosphate. sn-Glycerol 3-phosphate + NADP+ <=> Glycerone phosphate + NADPH + H+ (R00844, EC 1.1.1.94). Catalysed by glycerol-3-phosphate dehydrogenase (NAD(P)+): KO353_07655.
- sn-Glycerol 3-phosphate <=> Glycerol. ATP + Glycerol <=> ADP + sn-Glycerol 3-phosphate (R00847, EC 2.7.1.30). Catalysed by glycerol kinase: glpK (KO353_15395).
- sn-Glycerol 3-phosphate <=> Glycerone phosphate. sn-Glycerol 3-phosphate + FAD <=> Glycerone phosphate + FADH2 (R00848, EC 1.1.5.3). Catalysed by glycerol-3-phosphate dehydrogenase: glpD (KO353_15400).
